# Terpenoid backbone biosynthesis - Prochlorococcus marinus MIT 9515
KEGG pathway pmc00900
Organism: Prochlorococcus marinus MIT 9515 (Prokaryotes > Bacteria > Cyanobacteriota > Prochlorococcus)
Projected from a reference pathway through KEGG orthologs, so not all of it need apply to this organism.
Class: Metabolism > Metabolism of terpenoids and polyketides

C5 isoprenoid biosynthesis, non-mevalonate pathway (module M00096, partly present)
1) D-Glyceraldehyde 3-phosphate + Pyruvate <=> 1-Deoxy-D-xylulose 5-phosphate. Pyruvate + D-Glyceraldehyde 3-phosphate <=> 1-Deoxy-D-xylulose 5-phosphate + CO2 (R05636, EC 2.2.1.7). Catalysed by 1-deoxy-D-xylulose-5-phosphate synthase: dxs (P9515_09901).
2) 1-Deoxy-D-xylulose 5-phosphate => 2-C-Methyl-D-erythritol 4-phosphate. 2-C-Methyl-D-erythritol 4-phosphate + NADP+ <=> 1-Deoxy-D-xylulose 5-phosphate + NADPH + H+ (R05688, EC 1.1.1.267). Catalysed by 1-deoxy-D-xylulose-5-phosphate reductoisomerase: dxr (P9515_13061).
3) 2-C-Methyl-D-erythritol 4-phosphate => 4-(Cytidine 5'-diphospho)-2-C-methyl-D-erythritol. 2-C-Methyl-D-erythritol 4-phosphate + CTP <=> 4-(Cytidine 5'-diphospho)-2-C-methyl-D-erythritol + Diphosphate (R05633, EC 2.7.7.60). Catalysed by 2-C-methyl-D-erythritol 4-phosphate cytidylyltransferase: ispD (P9515_05171).
4) 4-(Cytidine 5'-diphospho)-2-C-methyl-D-erythritol => 2-Phospho-4-(cytidine 5'-diphospho)-2-C-methyl-D-erythritol. 4-(Cytidine 5'-diphospho)-2-C-methyl-D-erythritol + ATP <=> 2-Phospho-4-(cytidine 5'-diphospho)-2-C-methyl-D-erythritol + ADP (R05634, EC 2.7.1.148). Catalysed by 4-diphosphocytidyl-2-C-methyl-D-erythritol kinase: ispE (P9515_10151).
5) 2-Phospho-4-(cytidine 5'-diphospho)-2-C-methyl-D-erythritol => 2-C-Methyl-D-erythritol 2,4-cyclodiphosphate. 2-Phospho-4-(cytidine 5'-diphospho)-2-C-methyl-D-erythritol <=> 2-C-Methyl-D-erythritol 2,4-cyclodiphosphate + CMP (R05637, EC 4.6.1.12). Catalysed by 2-C-methyl-D-erythritol 2,4-cyclodiphosphate synthase: trmD (P9515_14411).
6) 2-C-Methyl-D-erythritol 2,4-cyclodiphosphate => 1-Hydroxy-2-methyl-2-butenyl 4-diphosphate. 2-C-Methyl-D-erythritol 2,4-cyclodiphosphate + 2 Reduced ferredoxin <=> 1-Hydroxy-2-methyl-2-butenyl 4-diphosphate + H2O + 2 Oxidized ferredoxin (R08689, EC 1.17.7.1). Catalysed by (E)-4-hydroxy-3-methylbut-2-enyl-diphosphate synthase: gcpE (P9515_07491). Alternatively: 1-Hydroxy-2-methyl-2-butenyl 4-diphosphate + H2O + Oxidized flavodoxin <=> 2-C-Methyl-D-erythritol 2,4-cyclodiphosphate + Reduced flavodoxin (R10859, EC 1.17.7.3). Catalysed by (E)-4-hydroxy-3-methylbut-2-enyl-diphosphate synthase: gcpE.
7) 1-Hydroxy-2-methyl-2-butenyl 4-diphosphate => Isopentenyl diphosphate. 1-Hydroxy-2-methyl-2-butenyl 4-diphosphate + 2 Reduced ferredoxin + 2 H+ <=> Isopentenyl diphosphate + 2 Oxidized ferredoxin + H2O (R05884, EC 1.17.7.4). Catalysed by 4-hydroxy-3-methylbut-2-en-1-yl diphosphate reductase: lytB (P9515_02971).
8) Isopentenyl diphosphate <=> Dimethylallyl diphosphate. Reaction R01123. No gene is listed for this step.

C10-C20 isoprenoid biosynthesis, bacteria (module M00364, partly present)
1) Dimethylallyl diphosphate + Isopentenyl diphosphate => Geranyl diphosphate. Dimethylallyl diphosphate + Isopentenyl diphosphate <=> Diphosphate + Geranyl diphosphate (R01658, EC 2.5.1.1). Catalysed by geranylgeranyl diphosphate synthase, type II: ispA (P9515_11601).
2) Geranyl diphosphate + Isopentenyl diphosphate => trans,trans-Farnesyl diphosphate. Geranyl diphosphate + Isopentenyl diphosphate <=> Diphosphate + trans,trans-Farnesyl diphosphate (R02003, EC 2.5.1.10). Catalysed by geranylgeranyl diphosphate synthase, type II: ispA.
3) trans,trans-Farnesyl diphosphate + Isopentenyl diphosphate => Geranylgeranyl diphosphate. trans,trans-Farnesyl diphosphate + Isopentenyl diphosphate <=> Diphosphate + Geranylgeranyl diphosphate (R02061, EC 2.5.1.29). Catalysed by geranylgeranyl diphosphate synthase, type II: ispA.

Further reactions
1-Hydroxy-2-methyl-2-butenyl 4-diphosphate => Dimethylallyl diphosphate. Dimethylallyl diphosphate + 2 Oxidized ferredoxin + H2O <=> 1-Hydroxy-2-methyl-2-butenyl 4-diphosphate + 2 Reduced ferredoxin + 2 H+ (R08210, EC 1.17.7.4). Catalysed by 4-hydroxy-3-methylbut-2-en-1-yl diphosphate reductase: lytB.
Geranyl diphosphate => all-trans-Nonaprenyl diphosphate. Geranyl diphosphate + 7 Isopentenyl diphosphate <=> all-trans-Nonaprenyl diphosphate + 7 Diphosphate (R09250, EC 2.5.1.84). Catalysed by all-trans-nonaprenyl-diphosphate synthase: sds (P9515_06831).
trans,trans-Farnesyl diphosphate => di-trans,poly-cis-Undecaprenyl diphosphate. trans,trans-Farnesyl diphosphate + 8 Isopentenyl diphosphate <=> di-trans,poly-cis-Undecaprenyl diphosphate + 8 Diphosphate (R06447, EC 2.5.1.31). Catalysed by undecaprenyl diphosphate synthase: uppS (P9515_11831).
Geranylgeranyl diphosphate => Phytyl diphosphate. Geranylgeranyl diphosphate + 3 H+ + 3 NADPH <=> Phytyl diphosphate + 3 NADP+ (R02063, EC 1.3.1.83). Catalysed by geranylgeranyl diphosphate/geranylgeranyl-bacteriochlorophyllide a reductase: chlP (P9515_08231).
Geranylgeranyl diphosphate => all-trans-Nonaprenyl diphosphate. Geranylgeranyl diphosphate + 5 Isopentenyl diphosphate <=> all-trans-Nonaprenyl diphosphate + 5 Diphosphate (R09251, EC 2.5.1.85). Catalysed by all-trans-nonaprenyl-diphosphate synthase: sds.
